Carbon fixation in photosynthetic organisms - Granulibacter bethesdensis CGDNIH2
KEGG pathway gbh00710
Organism: Granulibacter bethesdensis CGDNIH2 (Prokaryotes > Bacteria > Alphaproteobacteria > Granulibacter)
The steps and any description are KEGG's general ones. This genome's genes are matched to them by orthology.
Only part of this genome's gene assignments is listed here.
Class: Metabolism > Energy metabolism

## CAM (Crassulacean acid metabolism), dark (module M00168, complete in this genome)
Step 1: Phosphoenolpyruvate + CO2 => Oxaloacetate. Orthophosphate + Oxaloacetate <=> H2O + Phosphoenolpyruvate + CO2 (R00345, EC 4.1.1.31). Catalysed by phosphoenolpyruvate carboxylase: GbCGDNIH2_0054, GbCGDNIH2_1334.
Step 2: Oxaloacetate => (S)-Malate. (S)-Malate + NAD+ <=> Oxaloacetate + NADH + H+ (R00342, EC 1.1.1.37). Catalysed by malate dehydrogenase: GbCGDNIH2_2071.

## Reductive pentose phosphate cycle (Calvin cycle) (module M00165, partly present)
Step 1: CO2 + D-Ribulose 1,5-bisphosphate => 3-Phospho-D-glycerate. Reaction R00024.
Step 2: 3-Phospho-D-glycerate => 3-Phospho-D-glyceroyl phosphate. ATP + 3-Phospho-D-glycerate <=> ADP + 3-Phospho-D-glyceroyl phosphate (R01512, EC 2.7.2.3). Catalysed by phosphoglycerate kinase: GbCGDNIH2_0312.
Step 3: 3-Phospho-D-glyceroyl phosphate => D-Glyceraldehyde 3-phosphate. D-Glyceraldehyde 3-phosphate + Orthophosphate + NAD+ <=> 3-Phospho-D-glyceroyl phosphate + NADH + H+ (R01061, EC 1.2.1.12). Catalysed by glyceraldehyde 3-phosphate dehydrogenase (phosphorylating): GbCGDNIH2_0311.
Step 4: D-Glyceraldehyde 3-phosphate <=> Glycerone phosphate (R01015, EC 5.3.1.1). Catalysed by triosephosphate isomerase (TIM): GbCGDNIH2_0826.
Step 5: D-Glyceraldehyde 3-phosphate + Glycerone phosphate => D-Fructose 1,6-bisphosphate. D-Fructose 1,6-bisphosphate <=> Glycerone phosphate + D-Glyceraldehyde 3-phosphate (R01068, EC 4.1.2.13). Catalysed by fructose-bisphosphate aldolase, class I: GbCGDNIH2_1090.
Step 6: D-Fructose 1,6-bisphosphate => D-Fructose 6-phosphate. D-Fructose 1,6-bisphosphate + H2O <=> D-Fructose 6-phosphate + Orthophosphate (R00762, EC 3.1.3.11). Catalysed by fructose-1,6-bisphosphatase II / sedoheptulose-1,7-bisphosphatase: GbCGDNIH2_1399.
Step 7: D-Fructose 6-phosphate + D-Glyceraldehyde 3-phosphate <=> D-Erythrose 4-phosphate + D-Xylulose 5-phosphate (R01067, EC 2.2.1.1). Catalysed by transketolase: GbCGDNIH2_0856.
Step 8: D-Erythrose 4-phosphate + Glycerone phosphate => Sedoheptulose 1,7-bisphosphate. Sedoheptulose 1,7-bisphosphate <=> Glycerone phosphate + D-Erythrose 4-phosphate (R01829, EC 4.1.2.13). Catalysed by fructose-bisphosphate aldolase, class I: GbCGDNIH2_1090.
Step 9: From the product of step 7: D-Erythrose 4-phosphate + D-Fructose 6-phosphate => Sedoheptulose 7-phosphate + D-Glyceraldehyde 3-phosphate. Sedoheptulose 7-phosphate + D-Glyceraldehyde 3-phosphate <=> D-Erythrose 4-phosphate + D-Fructose 6-phosphate (R08575, EC 2.2.1.2). Catalysed by transaldolase / glucose-6-phosphate isomerase: GbCGDNIH2_0855.
Step 10: From the product of step 8: Sedoheptulose 1,7-bisphosphate => Sedoheptulose 7-phosphate. Sedoheptulose 1,7-bisphosphate + H2O <=> Sedoheptulose 7-phosphate + Orthophosphate (R01845, EC 3.1.3.11, 3.1.3.37). Catalysed by fructose-1,6-bisphosphatase II / sedoheptulose-1,7-bisphosphatase: GbCGDNIH2_1399.
Step 11: Sedoheptulose 7-phosphate + D-Glyceraldehyde 3-phosphate <=> D-Ribose 5-phosphate + D-Xylulose 5-phosphate (R01641, EC 2.2.1.1). Catalysed by transketolase: GbCGDNIH2_0856.
Step 12: D-Ribose 5-phosphate <=> D-Ribulose 5-phosphate (R01056, EC 5.3.1.6). Catalysed by ribose 5-phosphate isomerase A: GbCGDNIH2_0858.
Step 13: From the product of step 11: D-Xylulose 5-phosphate => D-Ribulose 5-phosphate. D-Ribulose 5-phosphate <=> D-Xylulose 5-phosphate (R01529, EC 5.1.3.1). Catalysed by ribulose-phosphate 3-epimerase: GbCGDNIH2_2141.
Step 14: D-Ribulose 5-phosphate => D-Ribulose 1,5-bisphosphate. ATP + D-Ribulose 5-phosphate <=> ADP + D-Ribulose 1,5-bisphosphate (R01523, EC 2.7.1.19). Catalysed by phosphoribulokinase: GbCGDNIH2_2139.

## Further reactions
- Pyruvate => Phosphoenolpyruvate. ATP + Pyruvate + Orthophosphate <=> AMP + Phosphoenolpyruvate + Diphosphate (R00206, EC 2.7.9.1). Catalysed by pyruvate, orthophosphate dikinase: GbCGDNIH2_2098.

## Modules complete in this genome
- CAM (Crassulacean acid metabolism), dark (M00168)
